EMBL GEMs Enhydrobacter aerosaccus ATCC 27094: Fatty Acid Metabolism
Organism: Enhydrobacter aerosaccus ATCC 27094
3 reactions.
The model file names no subsystems; reactions are grouped by the subsystem or pathway that their identifiers have in BiGG, VMH, KEGG or MetaCyc, so a group may be only a fragment of its pathway.

reaction | equation | compartment | EC | gene rule | PMID
PLIPA1E160 | H2O + Phosphatidylethanolamine (dihexadecanoyl, n-C16:0) -> 2-Acyl-sn-glycero-3-phosphoethanolamine (n-C16:0) + H+ + Hexadecanoate (n-C16:0) | cytosol | 3.1.1.32 | - | -
PLIPA1E180 | H2O + Phosphatidylethanolamine (dioctadecanoyl, n-C18:0) -> 2-Acyl-sn-glycero-3-phosphoethanolamine (n-C18:0) + H+ + Octadecanoate (n-C18:0) | cytosol | 3.1.1.32 | - | -
FAS200 | 3 H+ + Malonyl-CoA + 2 Nicotinamide adenine dinucleotide phosphate - reduced + Octadecanoate (n-C18:0) -> CO2 + Coenzyme A + H2O + 2 Nicotinamide adenine dinucleotide phosphate + Arachidic acid | cytosol | - | - | -